One subsystem of Automatically generated from KEGG database (eljungqvist/eciGEL), a genome-scale metabolic model of an organism or community that the file does not name: 23 reactions and 8 genes.

1. L-Isoleucine:NAD+ oxidoreductase(deaminating), EC 1.4.1.9
   H2O + NAD+ + L-Isoleucine + 2.08409 prot_AKU25702.1 -> NADH + Ammonia + 2 H+ + (S)-3-Methyl-2-oxopentanoic acid  (cytosol)
   Genes: IB49_03695
   Note: Included by getKEGGModelForOrganism (using HMMs)

2. 2-Oxo-4-methyl-3-carboxypentanoate decarboxylation
   H+ + (2S)-2-Isopropyl-3-oxosuccinate -> CO2 + 4-Methyl-2-oxopentanoate  (cytosol)

3. 2-Isopropylmalate hydro-lyase, EC 4.2.1.33
   alpha-Isopropylmalate + 0.161668 prot_AKU25958.1 -> H2O + 2-Isopropylmaleate  (cytosol)
   Genes: IB49_05160
   Note: Included by getKEGGModelForOrganism (using HMMs)

4. 2-Isopropylmalate hydro-lyase (reversible), EC 4.2.1.33
   H2O + 2-Isopropylmaleate + 0.578002 prot_AKU25958.1 -> alpha-Isopropylmalate  (cytosol)
   Genes: IB49_05160
   Note: Included by getKEGGModelForOrganism (using HMMs)

5. 2-Isopropylmalate hydro-lyase, EC 4.2.1.33
   alpha-Isopropylmalate + 0.844871 prot_AKU25957.1 -> H2O + 2-Isopropylmaleate  (cytosol)
   Genes: IB49_05155
   Note: Included by getKEGGModelForOrganism (using HMMs)

6. 2-Isopropylmalate hydro-lyase (reversible), EC 4.2.1.33
   H2O + 2-Isopropylmaleate + 0.28078 prot_AKU25957.1 -> alpha-Isopropylmalate  (cytosol)
   Genes: IB49_05155
   Note: Included by getKEGGModelForOrganism (using HMMs)

7. 3-Isopropylmalate hydro-lyase (reversible), EC 4.2.1.33
   H2O + 2-Isopropylmaleate + 0.262953 prot_AKU25958.1 -> (2R,3S)-3-Isopropylmalate  (cytosol)
   Genes: IB49_05160
   Note: Included by getKEGGModelForOrganism (using HMMs)

8. 3-Isopropylmalate hydro-lyase, EC 4.2.1.33
   (2R,3S)-3-Isopropylmalate + 0.737802 prot_AKU25958.1 -> H2O + 2-Isopropylmaleate  (cytosol)
   Genes: IB49_05160
   Note: Included by getKEGGModelForOrganism (using HMMs)

9. 3-Isopropylmalate hydro-lyase (reversible), EC 4.2.1.33
   H2O + 2-Isopropylmaleate + 0.0756617 prot_AKU25957.1 -> (2R,3S)-3-Isopropylmalate  (cytosol)
   Genes: IB49_05155
   Note: Included by getKEGGModelForOrganism (using HMMs)

10. 3-Isopropylmalate hydro-lyase, EC 4.2.1.33
   (2R,3S)-3-Isopropylmalate + 0.355632 prot_AKU25957.1 -> H2O + 2-Isopropylmaleate  (cytosol)
   Genes: IB49_05155
   Note: Included by getKEGGModelForOrganism (using HMMs)

11. (2R,3S)-3-isopropylmalate:NAD+ oxidoreductase, EC 1.1.1.85
   NAD+ + (2R,3S)-3-Isopropylmalate + 0.568078 prot_AKU25959.1 -> NADH + H+ + (2S)-2-Isopropyl-3-oxosuccinate  (cytosol)
   Genes: IB49_05165
   Note: Included by getKEGGModelForOrganism (using HMMs)

12. (2R,3S)-3-isopropylmalate:NAD+ oxidoreductase (reversible), EC 1.1.1.85
   NADH + H+ + (2S)-2-Isopropyl-3-oxosuccinate + 0.315458 prot_AKU25959.1 -> NAD+ + (2R,3S)-3-Isopropylmalate  (cytosol)
   Genes: IB49_05165
   Note: Included by getKEGGModelForOrganism (using HMMs)

13. (R)-2,3-Dihydroxy-3-methylbutanoate:NADP+ oxidoreductase (isomerizing), EC 1.1.1.86
   NADP+ + (R)-2,3-Dihydroxy-3-methylbutanoate + 1.7046 prot_AKU25961.1 -> NADPH + H+ + 3-Hydroxy-3-methyl-2-oxobutanoic acid  (cytosol)
   Genes: IB49_05175
   Note: Included by getKEGGModelForOrganism (using HMMs)

14. (R)-2,3-Dihydroxy-3-methylbutanoate:NADP+ oxidoreductase (isomerizing) (reversible), EC 1.1.1.86
   NADPH + H+ + 3-Hydroxy-3-methyl-2-oxobutanoic acid + 1.7314 prot_AKU25961.1 -> NADP+ + (R)-2,3-Dihydroxy-3-methylbutanoate  (cytosol)
   Genes: IB49_05175
   Note: Included by getKEGGModelForOrganism (using HMMs)

15. (S)-2-Acetolactate methylmutase (reversible), EC 1.1.1.86, 5.4.99.3
   3-Hydroxy-3-methyl-2-oxobutanoic acid + 1.94804 prot_AKU25961.1 -> (S)-2-Acetolactate  (cytosol)
   Genes: IB49_05175
   Note: Included by getKEGGModelForOrganism (using HMMs)

16. (S)-2-Acetolactate methylmutase, EC 1.1.1.86, 5.4.99.3
   (S)-2-Acetolactate + 1.43362 prot_AKU25961.1 -> 3-Hydroxy-3-methyl-2-oxobutanoic acid  (cytosol)
   Genes: IB49_05175
   Note: Included by getKEGGModelForOrganism (using HMMs)

17. (R)-2,3-Dihydroxy-3-methylpentanoate:NADP+ oxidoreductase (isomerizing), EC 1.1.1.86
   NADP+ + (R)-2,3-Dihydroxy-3-methylpentanoate + 1.50689 prot_AKU25961.1 -> NADPH + H+ + (R)-3-Hydroxy-3-methyl-2-oxopentanoate  (cytosol)
   Genes: IB49_05175
   Note: Included by getKEGGModelForOrganism (using HMMs)

18. (R)-2,3-Dihydroxy-3-methylpentanoate:NADP+ oxidoreductase (isomerizing) (reversible), EC 1.1.1.86
   NADPH + H+ + (R)-3-Hydroxy-3-methyl-2-oxopentanoate + 1.58672 prot_AKU25961.1 -> NADP+ + (R)-2,3-Dihydroxy-3-methylpentanoate  (cytosol)
   Genes: IB49_05175
   Note: Included by getKEGGModelForOrganism (using HMMs)

19. (R)-2,3-Dihydroxy-3-methylpentanoate hydro-lyase, EC 4.2.1.9
   (R)-2,3-Dihydroxy-3-methylpentanoate + 1.81181 prot_AKU25466.1 -> H2O + (S)-3-Methyl-2-oxopentanoic acid  (cytosol)
   Genes: IB49_02040
   Note: Included by getKEGGModelForOrganism (using HMMs)

20. (S)-2-Aceto-2-hydroxybutanoate:NADP+ oxidoreductase (isomerizing) (reversible), EC 1.1.1.86, 5.4.99.3
   (R)-3-Hydroxy-3-methyl-2-oxopentanoate + 1.75835 prot_AKU25961.1 -> (S)-2-Aceto-2-hydroxybutanoate  (cytosol)
   Genes: IB49_05175
   Note: Included by getKEGGModelForOrganism (using HMMs)

21. (S)-2-Aceto-2-hydroxybutanoate:NADP+ oxidoreductase (isomerizing), EC 1.1.1.86, 5.4.99.3
   (S)-2-Aceto-2-hydroxybutanoate + 1.59804 prot_AKU25961.1 -> (R)-3-Hydroxy-3-methyl-2-oxopentanoate  (cytosol)
   Genes: IB49_05175
   Note: Included by getKEGGModelForOrganism (using HMMs)

22. pyruvate:2-oxobutanoate acetaldehydetransferase (decarboxylating) (reversible), EC 2.2.1.6
   CO2 + (S)-2-Aceto-2-hydroxybutanoate + 0.13573 prot_AKU25962.1 + 0.446521 prot_AKU25963.1 -> Pyruvate + H+ + 2-Oxobutanoate  (cytosol)
   Genes: IB49_05185 and IB49_05180
   Note: Included by getKEGGModelForOrganism (using HMMs)

23. pyruvate:2-oxobutanoate acetaldehydetransferase (decarboxylating), EC 2.2.1.6
   Pyruvate + H+ + 2-Oxobutanoate + 0.000346233 prot_AKU25962.1 + 0.00113903 prot_AKU25963.1 -> CO2 + (S)-2-Aceto-2-hydroxybutanoate  (cytosol)
   Genes: IB49_05185 and IB49_05180
   Note: Included by getKEGGModelForOrganism (using HMMs)

Genes: IB49_03695, IB49_05160, IB49_05155, IB49_05165, IB49_05175, IB49_02040, IB49_05185, IB49_05180

Subsystem: Valine, leucine and isoleucine biosynthesis